One subsystem of SRR9206439.asm1 (Gibbons-Lab/2021_microbiome_course_data), a genome-scale metabolic model of an organism or community that the file does not name: 8 reactions and 2 genes.
The model file names no subsystems; reactions are grouped by the subsystem or pathway that their identifiers have in BiGG, VMH, KEGG or MetaCyc, so a group may be only a fragment of its pathway.

1. NADH hydratase
   H2O + NADH → (R)-NADHX  (cytosol)
   Genes: k141_9_11 (can also be spontaneous)

2. NADHX epimerase
   Adenosine 5'-(3-{5-[(2S)-5-carbamoyl-2-hydroxy-3,4-dihydropyridin-1-yl]-5-deoxy-?-D-ribofuranosyl} dihydrogen diphosphate) ⇌ (R)-NADHX  (cytosol)
   Genes: k141_112_77

3. NADH hydratase
   H2O + NADH → Adenosine 5'-(3-{5-[(2S)-5-carbamoyl-2-hydroxy-3,4-dihydropyridin-1-yl]-5-deoxy-?-D-ribofuranosyl} dihydrogen diphosphate)  (cytosol)
   Genes: k141_9_11 (can also be spontaneous)

4. NADHX dehydratase
   ADP + Adenosine 5'-(3-{5-[(2S)-5-carbamoyl-2-hydroxy-3,4-dihydropyridin-1-yl]-5-deoxy-?-D-ribofuranosyl} dihydrogen diphosphate) → AMP + H+ + NADH + Phosphate  (cytosol)
   Genes: k141_112_77

5. NADPH hydratase
   H2O + NADPH → (R)-NADPHX  (cytosol)
   Genes: k141_9_11 (can also be spontaneous)

6. NADPHX epimerase
   (R)-NADPHX ⇌ (S)-NADPHX  (cytosol)
   Genes: k141_112_77

7. NADPHX dehydratase
   ADP + (S)-NADPHX → AMP + H+ + NADPH + Phosphate  (cytosol)
   Genes: k141_112_77

8. NADPH hydratase
   H2O + NADPH → (S)-NADPHX  (cytosol)
   Genes: k141_9_11 (can also be spontaneous)

Genes: k141_9_11, k141_112_77

Subsystem: Metabolite Repair